Pathway: 2-Oxocarboxylic acid metabolism - Pseudoalteromonas marina
KEGG pathway pmaa01210
Organism: Pseudoalteromonas marina (Prokaryotes > Bacteria > other Gammaproteobacteria > Pseudoalteromonas)
Genes are placed on KEGG's reference pathway by orthology. The organism may not use every step.
Class: Pathway map

Valine/isoleucine biosynthesis, pyruvate => valine / 2-oxobutanoate => isoleucine (module M00019, complete in this genome)
Step 1: Pyruvate => (S)-2-Acetolactate. (S)-2-Acetolactate + CO2 <=> 2 Pyruvate (R00226, EC 2.2.1.6). Catalysed by acetolactate synthase I/II/III large subunit: CPA52_14610; acetolactate synthase II small subunit: CPA52_14605.
Step 2: (S)-2-Acetolactate <=> 3-Hydroxy-3-methyl-2-oxobutanoic acid (R05071, EC 1.1.1.86). Catalysed by ketol-acid reductoisomerase: CPA52_04700.
Step 3: 3-Hydroxy-3-methyl-2-oxobutanoic acid => (R)-2,3-Dihydroxy-3-methylbutanoate. (R)-2,3-Dihydroxy-3-methylbutanoate + NADP+ <=> 3-Hydroxy-3-methyl-2-oxobutanoic acid + NADPH + H+ (R04440, EC 1.1.1.86). Catalysed by ketol-acid reductoisomerase: CPA52_04700.
  Alternative to steps 2-3: (S)-2-Acetolactate => (R)-2,3-Dihydroxy-3-methylbutanoate. (R)-2,3-Dihydroxy-3-methylbutanoate + NADP+ <=> (S)-2-Acetolactate + NADPH + H+ (R04439, EC 1.1.1.86). Catalysed by ketol-acid reductoisomerase: CPA52_04700.
Step 4: (R)-2,3-Dihydroxy-3-methylbutanoate => 3-Methyl-2-oxobutanoic acid. (R)-2,3-Dihydroxy-3-methylbutanoate <=> 3-Methyl-2-oxobutanoic acid + H2O (R04441, EC 4.2.1.9). Catalysed by dihydroxy-acid dehydratase: CPA52_14600.
Step 5: 3-Methyl-2-oxobutanoic acid <=> L-Valine. L-Valine + 2-Oxoglutarate <=> 3-Methyl-2-oxobutanoic acid + L-Glutamate (R01214, EC 2.6.1.42). Catalysed by branched-chain amino acid aminotransferase: CPA52_06855.
Step 6: New starting compound: 2-Oxobutanoate => (S)-2-Aceto-2-hydroxybutanoate. Pyruvate + 2-Oxobutanoate <=> (S)-2-Aceto-2-hydroxybutanoate + CO2 (R08648, EC 2.2.1.6). Catalysed by acetolactate synthase I/II/III large subunit: CPA52_14610; acetolactate synthase II small subunit: CPA52_14605.
Step 7: (S)-2-Aceto-2-hydroxybutanoate <=> (R)-3-Hydroxy-3-methyl-2-oxopentanoate (R05069, EC 1.1.1.86). Catalysed by ketol-acid reductoisomerase: CPA52_04700.
Step 8: (R)-3-Hydroxy-3-methyl-2-oxopentanoate => (R)-2,3-Dihydroxy-3-methylpentanoate. (R)-2,3-Dihydroxy-3-methylpentanoate + NADP+ <=> (R)-3-Hydroxy-3-methyl-2-oxopentanoate + NADPH + H+ (R05068, EC 1.1.1.86). Catalysed by ketol-acid reductoisomerase: CPA52_04700.
Step 9: (R)-2,3-Dihydroxy-3-methylpentanoate => (S)-3-Methyl-2-oxopentanoic acid. (R)-2,3-Dihydroxy-3-methylpentanoate <=> (S)-3-Methyl-2-oxopentanoic acid + H2O (R05070, EC 4.2.1.9). Catalysed by dihydroxy-acid dehydratase: CPA52_14600.
Step 10: (S)-3-Methyl-2-oxopentanoic acid <=> L-Isoleucine. L-Isoleucine + 2-Oxoglutarate <=> (S)-3-Methyl-2-oxopentanoic acid + L-Glutamate (R02199, EC 2.6.1.42). Catalysed by branched-chain amino acid aminotransferase: CPA52_06855.

Citrate cycle, first carbon oxidation, oxaloacetate => 2-oxoglutarate (module M00010, complete in this genome)
Step 1: Oxaloacetate + Acetyl-CoA => Citrate. Citrate + CoA <=> Acetyl-CoA + H2O + Oxaloacetate (R00351, EC 2.3.3.1, 2.3.3.5). Catalysed by citrate synthase: gltA (CPA52_08725); 2-methylcitrate synthase: CPA52_09505.
Step 2: Citrate => Isocitrate. Citrate <=> cis-Aconitate + H2O (R01325, EC 4.2.1.3). Catalysed by aconitate hydratase: acnA (CPA52_00940); aconitate hydratase 2 / 2-methylisocitrate dehydratase: acnB (CPA52_01080). Then: Isocitrate <=> cis-Aconitate + H2O (R01900, EC 4.2.1.3). Catalysed by aconitate hydratase: acnA; aconitate hydratase 2 / 2-methylisocitrate dehydratase: acnB. Alternatively: Citrate <=> Isocitrate (R01324, EC 4.2.1.3). Catalysed by aconitate hydratase: acnA; aconitate hydratase 2 / 2-methylisocitrate dehydratase: acnB.
Step 3: Isocitrate => 2-Oxoglutarate. Isocitrate + NADP+ <=> Oxalosuccinate + NADPH + H+ (R01899, EC 1.1.1.42). Catalysed by isocitrate dehydrogenase: CPA52_07055, CPA52_09140. Then: Oxalosuccinate <=> 2-Oxoglutarate + CO2 (R00268, EC 1.1.1.42). Catalysed by isocitrate dehydrogenase: CPA52_07055, CPA52_09140. Alternatively: Isocitrate + NADP+ <=> 2-Oxoglutarate + CO2 + NADPH + H+ (R00267, EC 1.1.1.42). Catalysed by isocitrate dehydrogenase: CPA52_07055, CPA52_09140.

Ornithine biosynthesis, glutamate => ornithine (module M00028, complete in this genome)
Step 1: L-Glutamate => N-Acetyl-L-glutamate. Acetyl-CoA + L-Glutamate <=> CoA + N-Acetyl-L-glutamate (R00259, EC 2.3.1.1). Catalysed by argininosuccinate lyase / amino-acid N-acetyltransferase: CPA52_03765.
Step 2: N-Acetyl-L-glutamate => N-Acetyl-L-glutamate 5-phosphate. ATP + N-Acetyl-L-glutamate <=> ADP + N-Acetyl-L-glutamate 5-phosphate (R02649, EC 2.7.2.8). Catalysed by acetylglutamate kinase: argB (CPA52_03750).
Step 3: N-Acetyl-L-glutamate 5-phosphate => N-Acetyl-L-glutamate 5-semialdehyde. N-Acetyl-L-glutamate 5-semialdehyde + Orthophosphate + NADP+ <=> N-Acetyl-L-glutamate 5-phosphate + NADPH + H+ (R03443, EC 1.2.1.38). Catalysed by N-acetyl-gamma-glutamyl-phosphate reductase: CPA52_03745.
Step 4: N-Acetyl-L-glutamate 5-semialdehyde => N-Acetylornithine. N-Acetylornithine + 2-Oxoglutarate <=> N-Acetyl-L-glutamate 5-semialdehyde + L-Glutamate (R02283, EC 2.6.1.11). Catalysed by acetylornithine/N-succinyldiaminopimelate aminotransferase: CPA52_01205.
Step 5: N-Acetylornithine => L-Ornithine. N-Acetylornithine + H2O <=> Acetate + L-Ornithine (R00669, EC 3.5.1.16). Catalysed by acetylornithine deacetylase: CPA52_03740.

Leucine biosynthesis, 2-oxoisovalerate => 2-oxoisocaproate (module M00432, complete in this genome)
Step 1: 3-Methyl-2-oxobutanoic acid + Acetyl-CoA => alpha-Isopropylmalate. alpha-Isopropylmalate + CoA <=> Acetyl-CoA + 3-Methyl-2-oxobutanoic acid + H2O (R01213, EC 2.3.3.13). Catalysed by 2-isopropylmalate synthase: CPA52_15415.
Step 2: alpha-Isopropylmalate => (2R,3S)-3-Isopropylmalate. alpha-Isopropylmalate <=> 2-Isopropylmaleate + H2O (R03968, EC 4.2.1.33). Catalysed by 3-isopropylmalate/(R)-2-methylmalate dehydratase large subunit: leuC (CPA52_15405); 3-isopropylmalate/(R)-2-methylmalate dehydratase small subunit: leuD (CPA52_15400). Then: (2R,3S)-3-Isopropylmalate <=> 2-Isopropylmaleate + H2O (R04001, EC 4.2.1.33). Catalysed by 3-isopropylmalate/(R)-2-methylmalate dehydratase large subunit: leuC; 3-isopropylmalate/(R)-2-methylmalate dehydratase small subunit: leuD.
Step 3: (2R,3S)-3-Isopropylmalate => 4-Methyl-2-oxopentanoate. (2R,3S)-3-Isopropylmalate + NAD+ <=> (2S)-2-Isopropyl-3-oxosuccinate + NADH + H+ (R04426, EC 1.1.1.85). Catalysed by 3-isopropylmalate dehydrogenase: leuB (CPA52_15410). Then: 4-Methyl-2-oxopentanoate + CO2 <=> (2S)-2-Isopropyl-3-oxosuccinate (R01652). Non-enzymatic.

Isoleucine biosynthesis, pyruvate => 2-oxobutanoate (module M00535, partly present)
Step 1: Pyruvate => (R)-2-Methylmalate. Reaction R07399. No gene is listed for this step.
Step 2: (R)-2-Methylmalate => 2-Methylmaleate. (R)-2-Methylmalate <=> 2-Methylmaleate + H2O (R03896, EC 4.2.1.35). Catalysed by 3-isopropylmalate/(R)-2-methylmalate dehydratase large subunit: leuC; 3-isopropylmalate/(R)-2-methylmalate dehydratase small subunit: leuD.
Step 3: 2-Methylmaleate => D-erythro-3-Methylmalate. 2-Methylmaleate + H2O <=> D-erythro-3-Methylmalate (R03898, EC 4.2.1.35). Catalysed by 3-isopropylmalate/(R)-2-methylmalate dehydratase large subunit: leuC; 3-isopropylmalate/(R)-2-methylmalate dehydratase small subunit: leuD.
Step 4: D-erythro-3-Methylmalate => 2-Oxobutanoate. 2-Oxobutanoate + CO2 + NADH + H+ <=> D-erythro-3-Methylmalate + NAD+ (R00994, EC 1.1.1.85). Catalysed by 3-isopropylmalate dehydrogenase: leuB.

Further reactions
  L-Aspartate => 4-Phospho-L-aspartate. ATP + L-Aspartate <=> ADP + 4-Phospho-L-aspartate (R00480, EC 2.7.2.4). Catalysed by aspartate kinase: CPA52_02850, CPA52_06420.
  4-Phospho-L-aspartate => L-Aspartate 4-semialdehyde. L-Aspartate 4-semialdehyde + Orthophosphate + NADP+ <=> 4-Phospho-L-aspartate + NADPH + H+ (R02291, EC 1.2.1.11). Catalysed by aspartate-semialdehyde dehydrogenase: CPA52_04860.
  2-Oxoglutarate <=> L-Glutamate. L-Alanine + 2-Oxoglutarate <=> Pyruvate + L-Glutamate (R00258, EC 2.6.1.2). Catalysed by alanine-synthesizing transaminase: CPA52_07130.
  Links 2-Oxoglutarate + L-Phenylalanine and L-Glutamate + Phenylpyruvate. L-Phenylalanine + 2-Oxoglutarate <=> Phenylpyruvate + L-Glutamate (R00694, EC 2.6.1.1). Catalysed by aspartate aminotransferase: CPA52_11315.
  Links 2-Oxoglutarate + L-Tyrosine and L-Glutamate + 3-(4-Hydroxyphenyl)pyruvate. L-Tyrosine + 2-Oxoglutarate <=> 3-(4-Hydroxyphenyl)pyruvate + L-Glutamate (R00734, EC 2.6.1.1). Catalysed by aspartate aminotransferase: CPA52_11315.
  2-Oxoglutarate => Succinyl-CoA. 2-Oxoglutarate + CoA + NAD+ <=> Succinyl-CoA + CO2 + NADH + H+ (R08549, EC 1.2.1.105). Catalysed by 2-oxoglutarate dehydrogenase E1 component: CPA52_08700; dihydrolipoyl dehydrogenase: lpdA (CPA52_02090), CPA52_11905; 2-oxoglutarate dehydrogenase E2 component (dihydrolipoamide succinyltransferase): CPA52_08695.
  2-Oxoadipate => Glutaryl-CoA. 2-Oxoadipate + CoA + NAD+ <=> Glutaryl-CoA + CO2 + NADH + H+ (R01933, EC 1.2.1.-). Catalysed by dihydrolipoyl dehydrogenase: lpdA, CPA52_11905; 2-oxoglutarate dehydrogenase E2 component (dihydrolipoamide succinyltransferase): CPA52_08695.
  Pyruvate => Acetyl-CoA. Pyruvate + CoA + NAD+ <=> Acetyl-CoA + CO2 + NADH + H+ (R00209, EC 1.2.1.104). Catalysed by pyruvate dehydrogenase E1 component: aceE (CPA52_02080); dihydrolipoyl dehydrogenase: lpdA, CPA52_11905; pyruvate dehydrogenase E2 component (dihydrolipoyllysine-residue acetyltransferase): aceF (CPA52_02085).
  3-Methyl-2-oxobutanoic acid => 2-Methylpropanoyl-CoA. 3-Methyl-2-oxobutanoic acid + CoA + NAD+ <=> 2-Methylpropanoyl-CoA + CO2 + NADH + H+ (R01210, EC 1.2.1.25). Catalysed by 2-oxoisovalerate dehydrogenase E1 component subunit alpha: CPA52_08630; 2-oxoisovalerate dehydrogenase E1 component subunit beta: CPA52_08625; dihydrolipoyl dehydrogenase: lpdA, CPA52_11905; 2-oxoisovalerate dehydrogenase E2 component (dihydrolipoyl transacylase): CPA52_08620.
  2-Oxobutanoate <=> (S)-2-Aminobutanoate. (S)-2-Aminobutanoate + 2-Oxoglutarate <=> 2-Oxobutanoate + L-Glutamate (R10991, EC 2.6.1.42). Catalysed by branched-chain amino acid aminotransferase: CPA52_06855.
  (S)-3-Methyl-2-oxopentanoic acid => (S)-2-Methylbutanoyl-CoA. (S)-3-Methyl-2-oxopentanoic acid + CoA + NAD+ <=> (S)-2-Methylbutanoyl-CoA + CO2 + NADH + H+ (R03171, EC 1.2.1.25). Catalysed by 2-oxoisovalerate dehydrogenase E1 component subunit alpha: CPA52_08630; 2-oxoisovalerate dehydrogenase E1 component subunit beta: CPA52_08625; dihydrolipoyl dehydrogenase: lpdA, CPA52_11905; 2-oxoisovalerate dehydrogenase E2 component (dihydrolipoyl transacylase): CPA52_08620.
  Oxaloacetate <=> L-Aspartate. L-Aspartate + 2-Oxoglutarate <=> Oxaloacetate + L-Glutamate (R00355, EC 2.6.1.1). Catalysed by aspartate aminotransferase: CPA52_11315.
  alpha-Isopropylmalate => (2R,3S)-3-Isopropylmalate. (2R,3S)-3-Isopropylmalate <=> alpha-Isopropylmalate (R10170, EC 4.2.1.33). Catalysed by 3-isopropylmalate/(R)-2-methylmalate dehydratase large subunit: leuC; 3-isopropylmalate/(R)-2-methylmalate dehydratase small subunit: leuD.
  (2R,3S)-3-Isopropylmalate => 4-Methyl-2-oxopentanoate. (2R,3S)-3-Isopropylmalate + NAD+ <=> 4-Methyl-2-oxopentanoate + CO2 + NADH + H+ (R10052, EC 1.1.1.85). Catalysed by 3-isopropylmalate dehydrogenase: leuB.
  4-Methyl-2-oxopentanoate <=> L-Leucine. L-Leucine + 2-Oxoglutarate <=> 4-Methyl-2-oxopentanoate + L-Glutamate (R01090, EC 2.6.1.42). Catalysed by branched-chain amino acid aminotransferase: CPA52_06855.
  4-Methyl-2-oxopentanoate => 3-Methylbutanoyl-CoA. 4-Methyl-2-oxopentanoate + CoA + NAD+ <=> 3-Methylbutanoyl-CoA + CO2 + NADH + H+ (R01651, EC 1.2.1.25). Catalysed by 2-oxoisovalerate dehydrogenase E1 component subunit alpha: CPA52_08630; 2-oxoisovalerate dehydrogenase E1 component subunit beta: CPA52_08625; dihydrolipoyl dehydrogenase: lpdA, CPA52_11905; 2-oxoisovalerate dehydrogenase E2 component (dihydrolipoyl transacylase): CPA52_08620.
  2-(2'-Methylthio)ethylmalic acid <=> 3-(2'-Methylthio)ethylmalic acid (R08620, EC 4.2.1.170). Catalysed by 3-isopropylmalate/(R)-2-methylmalate dehydratase large subunit: leuC.
  Links 2-Oxo-5-methylthiopentanoic acid and Homomethionine. 2-Oxo-5-methylthiopentanoic acid + L-Amino acid <=> Homomethionine + 2-Oxo acid (R08622, EC 2.6.1.-). Catalysed by branched-chain amino acid aminotransferase: CPA52_06855.
  2-(3'-Methylthio)propylmalic acid <=> 3-(3'-Methylthio)propylmalic acid (R08624, EC 4.2.1.170). Catalysed by 3-isopropylmalate/(R)-2-methylmalate dehydratase large subunit: leuC.
  Links 2-Oxo-6-methylthiohexanoic acid and Dihomomethionine. 2-Oxo-6-methylthiohexanoic acid + L-Amino acid <=> Dihomomethionine + 2-Oxo acid (R08626, EC 2.6.1.-). Catalysed by branched-chain amino acid aminotransferase: CPA52_06855.
  2-(4'-Methylthio)butylmalic acid <=> 3-(4'-Methylthio)butylmalic acid (R08628, EC 4.2.1.170). Catalysed by 3-isopropylmalate/(R)-2-methylmalate dehydratase large subunit: leuC.
  2-(5'-Methylthio)pentylmalic acid <=> 3-(5'-Methylthio)pentylmalic acid (R08634, EC 4.2.1.170). Catalysed by 3-isopropylmalate/(R)-2-methylmalate dehydratase large subunit: leuC.
  2-(6'-Methylthio)hexylmalic acid <=> 3-(6'-Methylthio)hexylmalic acid (R08641, EC 4.2.1.170). Catalysed by 3-isopropylmalate/(R)-2-methylmalate dehydratase large subunit: leuC.
  2-(7'-Methylthio)heptylmalic acid <=> 3-(7'-Methylthio)heptylmalic acid (R08645, EC 4.2.1.170). Catalysed by 3-isopropylmalate/(R)-2-methylmalate dehydratase large subunit: leuC.

Modules complete in this genome
  Valine/isoleucine biosynthesis, pyruvate => valine / 2-oxobutanoate => isoleucine (M00019)
  Ornithine biosynthesis, glutamate => ornithine (M00028)
  Citrate cycle, first carbon oxidation, oxaloacetate => 2-oxoglutarate (M00010)
  Citrate cycle, second carbon oxidation, 2-oxoglutarate => oxaloacetate (M00011)
  Leucine biosynthesis, 2-oxoisovalerate => 2-oxoisocaproate (M00432)
  Pyruvate oxidation, pyruvate => acetyl-CoA (M00307)
